Caccovivens_sp930990975_corn_gapFilled_adapted (ParkinsonLab/Chicken_microbiome): D-phenylglycine degradation
Organism: an organism or community that the file does not name
6 reactions and 1 gene.
The model file names no subsystems; reactions are grouped by the subsystem or pathway that their identifiers have in BiGG, VMH, KEGG or MetaCyc, so a group may be only a fragment of its pathway.

1. 4-hydroxybenzaldehyde:NAD+ oxidoreductase, EC 1.2.1.28
   H2O + NAD + p-Hydroxybenzaldehyde <-> 2 H+ + NADH + 4-Hydroxybenzoate  (cytosol)
   Genes: k141_60_67386_66049

2. Benzaldehyde:NAD+ oxidoreductase, EC 1.2.1.28
   H2O + NAD + Benzaldehyde <-> 2 H+ + NADH + Benzoate  (cytosol)
   Genes: k141_60_67386_66049

3. p-Methylbenzaldehyde:NADP+ oxidoreductase, EC 1.2.1.7
   H2O + NADP + p-Tolualdehyde <-> 2 H+ + NADPH + Toluate  (cytosol)
   Genes: k141_60_67386_66049

4. rxn03934, EC 1.2.1.7
   H2O + NADP + o-Tolualdehyde <-> 2 H+ + NADPH + o-Toluate  (cytosol)
   Genes: k141_60_67386_66049

5. rxn03935, EC 1.2.1.7
   H2O + NADP + m-Tolualdehyde <-> 2 H+ + NADPH + m-toluate  (cytosol)
   Genes: k141_60_67386_66049

6. 3-hydroxybenzaldehyde:NAD+ oxidoreductase, EC 1.2.1.28
   H2O + NAD + 3-Hydroxybenzaldehyde <-> 2 H+ + NADH + 3-Hydroxybenzoate  (cytosol)
   Genes: k141_60_67386_66049